GCA_025148125.1 (dienerlab/2026_strain_course): FOLATE-SYN-GS1
Organism: an organism or community that the file does not name
21 reactions and 10 genes.

1. GTP 7,8-8,9-dihydrolase (rxn00299_c0), EC 3.5.4.16
   H2O + GTP → 2 H+ + Formate + 7,8-Dihydroneopterin 3'-triphosphate  (cytosol)
   Genes: CP102267_1_1353

2. formamidopyrimidine nucleoside triphosphate amidohydrolase (rxn03419_c0), EC 3.5.4.16
   H2O + Formamidopyrimidine nucleoside triphosphate ⇌ H+ + Formate + 2,5-Diaminopyrimidine nucleoside triphosphate  (cytosol)
   Genes: CP102267_1_1353

3. 2,5-Diaminopyrimidine nucleoside triphosphate mutase (rxn03421_c0), EC 3.5.4.16
   2,5-Diaminopyrimidine nucleoside triphosphate ⇌ 2,5-Diamino-6-(5'-triphosphoryl-3',4'-trihydroxy-2'-oxopentyl)- amino-4-oxopyrimidine  (cytosol)
   Genes: CP102267_1_1353

4. 2-Amino-4-hydroxy-6-(erythro-1,2,3-trihydroxypropyl) dihydropteridine triphosphate hydrolase (rxn03174_c0), EC 3.5.4.16
   2,5-Diamino-6-(5'-triphosphoryl-3',4'-trihydroxy-2'-oxopentyl)- amino-4-oxopyrimidine → H2O + 7,8-Dihydroneopterin 3'-triphosphate  (cytosol)
   Genes: CP102267_1_1353

5. 2-Amino-4-hydroxy-6-(erythro-1,2,3-trihydroxypropyl) dihydropteridine triphosphate phosphohydrolase (alkaline optimum) (rxn03167_c0), EC 3.1.3.1
   3 H2O + 7,8-Dihydroneopterin 3'-triphosphate → 3 Phosphate + 2 H+ + Dihydroneopterin  (cytosol)

6. 2-amino-4-hydroxy-6-(D-erythro-1,2,3-trihydroxypropyl)-7,8-dihydropteridine glycolaldehyde-lyase (rxn02504_c0), EC 4.1.2.25
   Dihydroneopterin → Glycolaldehyde + 6-hydroxymethyl dihydropterin  (cytosol)
   Genes: CP102267_1_1356

7. 2-amino-4-hydroxy-6-hydroxymethyl-7,8-dihydropteridine:4-aminobenzoate 2-amino-4-hydroxydihydropteridine-6-methenyltransferase (rxn02200_c0), EC 2.5.1.15
   ABEE + 6-hydroxymethyl dihydropterin → H2O + Dihydropteroate  (cytosol)
   Genes: CP102267_1_1355

8. 7,8-dihydropteroate:L-glutamate ligase (ADP-forming) (rxn01603_c0), EC 6.3.2.12
   ATP + L-Glutamate + Dihydropteroate → Phosphate + H+ + ADP + Dihydrofolate  (cytosol)
   Genes: CP102267_1_1207 or CP102267_1_2975

9. 5,6,7,8-Tetrahydrofolate:NAD+ oxidoreductase (rxn00684_c0), EC 1.5.1.3
   NAD + Tetrahydrofolate ⇌ H+ + NADH + Dihydrofolate  (cytosol)
   Genes: CP102267_1_1524 or CP102267_1_2152 or CP102267_1_4130 or CP102267_1_926

10. 5,6,7,8-Tetrahydrofolate:NADP+ oxidoreductase (rxn00686_c0), EC 1.5.1.3
   NADP + Tetrahydrofolate ⇌ H+ + NADPH + Dihydrofolate  (cytosol)
   Genes: CP102267_1_1524 or CP102267_1_2152 or CP102267_1_4130 or CP102267_1_926

11. Dihydrofolate:NAD+ oxidoreductase (rxn01601_c0), EC 1.5.1.3
   NAD + Dihydrofolate ⇌ H+ + NADH + Folate  (cytosol)
   Genes: CP102267_1_1524 or CP102267_1_2152 or CP102267_1_4130 or CP102267_1_926

12. Dihydrofolate:NADP+ oxidoreductase (rxn01602_c0), EC 1.5.1.3
   H+ + NADPH + Folate → NADP + Dihydrofolate  (cytosol)
   Genes: CP102267_1_1524 or CP102267_1_2152 or CP102267_1_4130 or CP102267_1_926

13. 5,6,7,8-tetrahydrofolate:NADP+ oxidoreductase (rxn12649_c0), EC 1.5.1.3
   2 H+ + 2 NADPH + Folate → 2 NADP + Tetrahydrofolate  (cytosol)
   Genes: CP102267_1_1524 or CP102267_1_2152 or CP102267_1_4130 or CP102267_1_926

14. 5,6,7,8-Tetrahydrofolate:NAD+ oxidoreductase (rxn14120_c0), EC 1.5.1.3
   2 H+ + 2 NADH + Folate → 2 NAD + Tetrahydrofolate  (cytosol)
   Genes: CP102267_1_1524 or CP102267_1_2152 or CP102267_1_4130 or CP102267_1_926

15. GTP 8,9-hydrolase (rxn00302_c0), EC 3.5.4.16
   H2O + GTP → H+ + Formamidopyrimidine nucleoside triphosphate  (cytosol)
   Genes: CP102267_1_1353

16. Glycerone phosphate phosphohydrolase (alkaline optimum) (rxn00743_c0), EC 3.1.3.1
   H2O + Glycerone-phosphate → Phosphate + Glycerone  (cytosol)

17. 10-Formyltetrahydrofolate:L-glutamate ligase (ADP-forming) (rxn01210_c0), EC 6.3.2.12
   ATP + L-Glutamate + 10-Formyltetrahydrofolate → Phosphate + H+ + ADP + 10-Formyl-THF-L-glutamate  (cytosol)
   Genes: CP102267_1_1207 or CP102267_1_2975

18. thiamin monophosphate phosphohydrolase (rxn01539_c0), EC 3.1.3.100
   H2O + Thiamine phosphate → Phosphate + Thiamin  (cytosol)
   Genes: CP102267_1_3306

19. 4-Nitrophenyl phosphate phosphohydrolase (rxn02166_c0), EC 3.1.3.1
   H2O + 4-Nitrophenyl phosphate → Phosphate + PNP  (cytosol)

20. 2-amino-4-hydroxy-6-hydroxymethyl-7,8-dihydropteridine-diphosphate:4-aminobenzoate 2-amino-4-hydroxydihydropteridine-6-methenyltransferase (rxn02201_c0), EC 2.5.1.15
   ABEE + 2-Amino-4-hydroxy-6-hydroxymethyl-7-8-dihydropteridinediphosphate → PPi + H+ + Dihydropteroate  (cytosol)
   Genes: CP102267_1_1355

21. alkaline phosphatase (rxn25123_c0), EC 3.1.3.1
   H2O + ethylphosphate → Phosphate + Ethanol  (cytosol)

Genes: CP102267_1_1353, CP102267_1_1524, CP102267_1_2152, CP102267_1_4130, CP102267_1_926, CP102267_1_1207, CP102267_1_2975, CP102267_1_3306, CP102267_1_1355, CP102267_1_1356